Cardiolipin Biosynthesis CL(20:4(5Z,8Z,11Z,14Z)/16:0/22:6(4Z,7Z,10Z,13Z,16Z,19Z)/20:5(5Z,8Z,11Z,14Z,17Z)) (SMP0233632)

Organism: Homo sapiens
Category: Metabolite Pathway / Metabolic

Description:
Cardiolipin (CL) is an important component of the inner mitochondrial membrane where it constitutes about 20% of the total lipid composition. It is essential for the optimal function of numerous enzymes that are involved in mitochondrial energy metabolism (Wikipedia). Cardiolipin biosynthesis occurs mainly in the mitochondria, but there also exists an alternative synthesis route for CDP-diacylglycerol that takes place in the endoplasmic reticulum. This second route may supplement this pathway. All membrane-localized enzymes are coloured dark green in the image. First, dihydroxyacetone phosphate (or glycerone phosphate) from glycolysis is used by the cytosolic enzyme glycerol-3-phosphate dehydrogenase [NAD(+)] to synthesize sn-glycerol 3-phosphate. Second, the mitochondrial outer membrane enzyme glycerol-3-phosphate acyltransferase esterifies an acyl-group to the sn-1 position of sn-glycerol 3-phosphate to form 1-acyl-sn-glycerol 3-phosphate (lysophosphatidic acid or LPA). Third, the enzyme 1-acyl-sn-glycerol-3-phosphate acyltransferase converts LPA into phosphatidic acid (PA or 1,2-diacyl-sn-glycerol 3-phosphate) by esterifying an acyl-group to the sn-2 position of the glycerol backbone. PA is then transferred to the inner mitochondrial membrane to continue cardiolipin synthesis. Fourth, magnesium-dependent phosphatidate cytidylyltransferase catalyzes the conversion of PA into CDP-diacylglycerol. Fifth, CDP-diacylglycerol--glycerol-3-phosphate 3-phosphatidyltransferase synthesizes phosphatidylglycerophosphate (PGP). Sixth, phosphatidylglycerophosphatase and protein-tyrosine phosphatase dephosphorylates PGP to form phosphatidylglycerol (PG). Last, cardiolipin synthase catalyzes the synthesis of cardiolipin by transferring a phosphatidyl group from a second CDP-diacylglycerol to PG. It requires a divalent metal cation cofactor.

Reactions among these elements:
1. Cytidine triphosphate + PA(20:4(5Z,8Z,11Z,14Z)/16:0) => Pyrophosphate + CDP-DG(20:4(5Z,8Z,11Z,14Z)/16:0); enzyme: Phosphatidate cytidylyltransferase 2 (CDS2)
2. Dihydroxyacetone phosphate + NADH => Glycerol 3-phosphate + NAD; enzyme: Glycerol-3-phosphate dehydrogenase [NAD(+)], cytoplasmic (GPD1)
3. CDP-DG(20:4(5Z,8Z,11Z,14Z)/16:0) + Glycerol 3-phosphate => PGP(20:4(5Z,8Z,11Z,14Z)/16:0) + Cytidine monophosphate; enzyme: CDP-diacylglycerol--glycerol-3-phosphate 3-phosphatidyltransferase, mitochondrial (PGS1)
4. Arachidonyl-CoA + Glycerol 3-phosphate => Coenzyme A + LysoPA(20:4(5Z,8Z,11Z,14Z)/0:0); enzyme: Glycerol-3-phosphate acyltransferase (GPAM)

Proteins:
Glycerol-3-phosphate dehydrogenase [NAD(+)], cytoplasmic (GPD1, P21695); 1-Acyl-sn-glycerol-3-phosphate acyltransferase epsilon (AGPAT5, Q9NUQ2); Phosphatidate cytidylyltransferase 2 (CDS2, O95674); CDP-diacylglycerol--glycerol-3-phosphate 3-phosphatidyltransferase, mitochondrial (PGS1, Q32NB8); Phosphatidylglycerophosphatase and protein-tyrosine phosphatase 1 (PTPMT1, Q8WUK0); Cardiolipin synthase (CRLS1, Q9UJA2); Glycerol-3-phosphate acyltransferase

Genes in the diagram:
GPAM

Metabolites:
Arachidonyl-CoA; CDP-DG(20:4(5Z,8Z,11Z,14Z)/16:0); Coenzyme A; Cytidine monophosphate; Cytidine triphosphate; Dihydroxyacetone phosphate; Glycerol 3-phosphate; Hydrogen Ion; LysoPA(20:4(5Z,8Z,11Z,14Z)/0:0); NAD; NADH; PA(20:4(5Z,8Z,11Z,14Z)/16:0); PG(16:0/16:0); PGP(20:4(5Z,8Z,11Z,14Z)/16:0); Phosphate; Pyrophosphate; Water

References:
PMID 16678169, PMID 21173190, PMID 22409430, PMID 18238778, PMID 24549054, PMID 7772607, PMID 14702039, PMID 17974005